Lipopolysaccharide Biosynthesis / Recycling in Spirosoma radiotolerans
Subsystem of KBase model GCF_000974425.1, a genome-scale metabolic model of Spirosoma radiotolerans. It holds 10 reactions.
The model file names no subsystems; reactions are grouped by the subsystem or pathway that their identifiers have in BiGG, VMH, KEGG or MetaCyc, so a group may be only a fragment of its pathway.

reaction | equation | compartment | EC | gene rule | PMID
rxn08708_c0: LPS heptose kinase I (LPS core synthesis) | ATP + heptosyl-heptosyl-kdo2-lipidA => ADP + 4 H+ + phospho-heptosyl-heptosyl-kdo2-lipidA | cytosol | - | - | -
rxn08712_c0: heptosyltransferase III (LPS core synthesis) | ADP-L-glycero-D-manno-heptose + phospho-heptosyl-heptosyl-kdo2-lipidA => ADP + heptosyl-phospho-heptosyl-heptosyl-kdo2-lipidA | cytosol | - | - | -
rxn08709_c0: LPS heptose kinase II (LPS core synthesis) | ATP + heptosyl-phospho-heptosyl-heptosyl-kdo2-lipidA => ADP + H+ + phospho-heptosyl-phospho-heptosyl-heptosyl-kdo2-lipidA | cytosol | - | - | -
rxn08954_c0: 3-deoxy-D-manno-octulosonic acid transferase III (LPS core biosynthesis) | CMP-KDO + phospho-heptosyl-phospho-heptosyl-heptosyl-kdo2-lipidA => CMP + H+ + kdo-phospho-heptosyl-phospho-heptosyl-heptosyl-kdo2-lipidA | cytosol | - | - | -
rxn09225_c0: rhamnosyltransferase I (LPS core biosynthesis) | 4 H+ + dTDP-rhamnose + kdo-phospho-heptosyl-phospho-heptosyl-heptosyl-kdo2-lipidA => dTDP + inner core oligosaccharide lipid A | cytosol | - | - | -
rxn08618_c0: glucosyltransferase I (LPS core synthesis) | UDP-glucose + inner core oligosaccharide lipid A => UDP + 4 H+ + glucosyl-inner core oligosaccharide lipid A | cytosol | - | - | -
rxn08583_c0: galactosyltransferase I (LPS core synthesis) | UDP-glucose + glucosyl-inner core oligosaccharide lipid A => UDP + galactosyl-glucosyl-inner core oligosaccharide lipid A | cytosol | - | - | -
rxn08619_c0: glucosyltransferase II (LPS core synthesis) | UDP-glucose + galactosyl-glucosyl-inner core oligosaccharide lipid A => UDP + glucosyl-galactosyl-glucosyl-inner core oligosaccharide lipid A | cytosol | - | - | -
rxn08620_c0: glucosyltransferase III (LPS core synthesis) | UDP-glucose + glucosyl-galactosyl-glucosyl-inner core oligosaccharide lipid A => UDP + glucosyl-glucosyl-galactosyl-glucosyl-inner core oligosaccharide lipid A | cytosol | - | - | -
rxn08713_c0: heptosyltransferase IV (LPS core synthesis) | ADP-L-glycero-D-manno-heptose + glucosyl-glucosyl-galactosyl-glucosyl-inner core oligosaccharide lipid A => ADP + core oligosaccharide lipid A | cytosol | - | - | -